One subsystem of AGORA2 Enterococcus gallinarum EG2, a genome-scale metabolic model of Enterococcus gallinarum EG2, version 2.01: 31 reactions and 52 genes.

1. 6-phospho-beta-glucosidase, EC 3.2.1.86
   H2O + Salicin 6-phosphate => 2-(Hydroxymethyl)phenol + D-Glucose 6-phosphate  (cytosol)
   Genes: g.2381.peg.1591 or g.2381.peg.2483 or g.2381.peg.1145 or g.2381.peg.2657 or g.2381.peg.2863 or g.2381.peg.1129 or g.2381.peg.647 or g.2381.peg.1170 or g.2381.peg.1833 or g.2381.peg.2651 or g.2381.peg.2792

2. alpha-D-Glucose 6-phosphate ketol-isomerase, EC 5.3.1.9
   D-Glucose 6-phosphate <=> beta-D-glucose 6-phosphate  (cytosol)
   Genes: g.2381.peg.201

3. beta-D-Glucose 6-phosphate ketol-isomerase, EC 5.3.1.9
   beta-D-glucose 6-phosphate <=> D-Fructose 6-phosphate  (cytosol)
   Genes: g.2381.peg.201

4. Phosphofructokinase, EC 2.7.1.11
   ATP + D-Fructose 6-phosphate => ADP + D-Fructose 1,6-bisphosphate + H+  (cytosol)
   Genes: 565653.4.1904_22.peg

5. Fructose-Bisphosphate Aldolase, EC 4.1.2.13
   D-Fructose 1,6-bisphosphate <=> Dihydroxyacetone phosphate + Glyceraldehyde 3-phosphate  (cytosol)
   Genes: 565653.4.1530_5.peg or 565653.4.1938_5.peg or 565653.4.375_5.peg

6. Triose-Phosphate Isomerase, EC 5.3.1.1
   Dihydroxyacetone phosphate <=> Glyceraldehyde 3-phosphate  (cytosol)
   Genes: 565653.4.1683_45.peg or 565653.4.1939_45.peg

7. Glyceraldehyde-3-Phosphate Dehydrogenase, EC 1.2.1.12, 1.2.1.59
   Glyceraldehyde 3-phosphate + NAD+ + phosphate <=> 3-Phospho-D-glyceroyl phosphate + H+ + NADH  (cytosol)
   Genes: 565653.4.1681_11.peg or 565653.4.228_11.peg

8. Diphosphoglyceromutase, EC 5.4.2.4
   3-Phospho-D-glyceroyl phosphate <=> 2,3-bisphosphonato-D-glycerate(5-) + H+  (cytosol)
   Genes: g.2381.peg.1228

9. Phosphoglycerate Kinase, EC 2.7.2.3
   3-Phospho-D-glycerate + ATP <=> 3-Phospho-D-glyceroyl phosphate + ADP  (cytosol)
   Genes: 565653.4.1682_30.peg

10. Fructose-Bisphosphatase, EC 3.1.3.11
   D-Fructose 1,6-bisphosphate + H2O => D-Fructose 6-phosphate + phosphate  (cytosol)
   Genes: 565653.4.2698_9.peg

11. Glucose-6-Phosphate Isomerase, EC 5.3.1.9
   D-Glucose 6-phosphate <=> D-Fructose 6-phosphate  (cytosol)
   Genes: 565653.4.1890_27.peg

12. phosphoglucomutase, EC 5.4.2.2
   beta D-Glucose 1-phosphate <=> beta-D-glucose 6-phosphate  (cytosol)
   Genes: ((g.2381.peg.1068)) or ((g.2381.peg.1068))

13. Phosphoglucomutase, EC 5.4.2.2, 5.4.2.5, 5.4.2.8
   D-Glucose 1-phosphate <=> D-Glucose 6-phosphate  (cytosol)
   Genes: ((g.2381.peg.2611 or g.2381.peg.2568)) or ((g.2381.peg.1068))

14. Salicin 6 phosphate glucohydrolase, EC 3.2.1.86
   H2O + Salicin 6-phosphate => 2-(Hydroxymethyl)phenol + beta-D-glucose 6-phosphate  (cytosol)
   Genes: ((g.2381.peg.2863 or g.2381.peg.1591 or g.2381.peg.2483 or g.2381.peg.2657 or g.2381.peg.1145 or g.2381.peg.1170 or g.2381.peg.1833 or g.2381.peg.2651 or g.2381.peg.2792 or g.2381.peg.1129 or g.2381.peg.647)) or ((g.2381.peg.1591 or g.2381.peg.2483 or g.2381.peg.1145 or g.2381.peg.2657 or g.2381.peg.2863 or g.2381.peg.1129 or g.2381.peg.647 or g.2381.peg.1170 or g.2381.peg.1833 or g.2381.peg.2651 or g.2381.peg.2792))

15. Arbutin 6-phosphate glucohydrolase, EC 3.2.1.86
   Arbutin 6-phosphate + H2O => D-Glucose 6-phosphate + Hydroquinone  (cytosol)
   Genes: g.2381.peg.1129 or g.2381.peg.647 or g.2381.peg.2651 or g.2381.peg.1170 or g.2381.peg.1833 or g.2381.peg.2792 or g.2381.peg.1591 or g.2381.peg.2483 or g.2381.peg.1145 or g.2381.peg.2657 or g.2381.peg.2863

16. Arbutin 6-phosphate glucohydrolase, EC 3.2.1.86
   Arbutin 6-phosphate + H2O => beta-D-glucose 6-phosphate + Hydroquinone  (cytosol)
   Genes: ((g.2381.peg.1591 or g.2381.peg.2483 or g.2381.peg.1145 or g.2381.peg.2657 or g.2381.peg.2863 or g.2381.peg.1129 or g.2381.peg.647 or g.2381.peg.2651 or g.2381.peg.1170 or g.2381.peg.1833 or g.2381.peg.2792)) or ((g.2381.peg.1129 or g.2381.peg.647 or g.2381.peg.1833 or g.2381.peg.1170 or g.2381.peg.2651 or g.2381.peg.2792 or g.2381.peg.1591 or g.2381.peg.2483 or g.2381.peg.1145 or g.2381.peg.2657 or g.2381.peg.2863))

17. alcohol dehydrogenase (ethanol), EC 1.1.1.1, 1.1.1.71
   Ethanol + NAD+ <=> Acetaldehyde + H+ + NADH  (cytosol)
   Genes: ((g.2381.peg.1511 or g.2381.peg.527)) or ((g.2381.peg.1511 or g.2381.peg.527))

18. 6-phospho-beta-glucosidase, EC 3.2.1.86
   6-Phospho-beta-D-glucosyl-(1,4)-D-glucose + H2O => D-Glucose 6-phosphate + D-glucose  (cytosol)
   Genes: ((g.2381.peg.2483 or g.2381.peg.1591 or g.2381.peg.1145 or g.2381.peg.2657 or g.2381.peg.2863 or g.2381.peg.647 or g.2381.peg.1129 or g.2381.peg.1833 or g.2381.peg.1170 or g.2381.peg.2651 or g.2381.peg.2792)) or ((g.2381.peg.2863 or g.2381.peg.1591 or g.2381.peg.2483 or g.2381.peg.1145 or g.2381.peg.2657 or g.2381.peg.1833 or g.2381.peg.1170 or g.2381.peg.2651 or g.2381.peg.2792 or g.2381.peg.1129 or g.2381.peg.647))

19. aldose 1-epimerase (glucose), reversible, EC 5.1.3.3
   beta D-glucose <=> D-glucose  (cytosol)
   Genes: g.2381.peg.347

20. Hexokinase (D-Glucose:ATP), EC 2.7.1.1, 2.7.1.2
   ATP + D-glucose => ADP + D-Glucose 6-phosphate + H+  (cytosol)
   Genes: 565653.4.peg.1107

21. Enolase, EC 4.2.1.11
   D-Glycerate 2-phosphate <=> H2O + Phosphoenolpyruvate  (cytosol)
   Genes: 565653.4.1684_3.peg

22. Pyruvate Kinase, EC 2.7.1.40
   ADP + H+ + Phosphoenolpyruvate => ATP + Pyruvate  (cytosol)
   Genes: 565653.4.1905_36.peg

23. L-Lactate Dehydrogenase, EC 1.1.1.27
   L-lactate + NAD+ <=> H+ + NADH + Pyruvate  (cytosol)
   Genes: ((g.2381.peg.1631 or g.2381.peg.1024 or g.2381.peg.2215)) or ((g.2381.peg.1024 or g.2381.peg.2215 or g.2381.peg.1631))

24. Pyruvate,phosphate dikinase., EC 2.7.9.1
   ATP + phosphate + Pyruvate => AMP + H+ + Phosphoenolpyruvate + Diphosphate  (cytosol)
   Genes: g.2381.peg.1207

25. fructose-1-phosphate kinase, EC 2.7.1.56
   ATP + D-Fructose 1-phosphate => ADP + D-Fructose 1,6-bisphosphate + H+  (cytosol)
   Genes: 565653.4.peg.57 or 565653.4.peg.605

26. glucose-1-phosphate adenylyltransferase, EC 2.7.7.27
   ATP + D-Glucose 1-phosphate + H+ => ADP alpha-D-glucoside(2-) + Diphosphate  (cytosol)
   Genes: (g.2381.peg.825) and (g.2381.peg.867)

27. ATPD-glucose 6-phosphotransferase, EC 2.7.1.1
   ATP + beta D-glucose => ADP + beta-D-glucose 6-phosphate + H+  (cytosol)
   Genes: g.2381.peg.260

28. pyruvate dehydrogenase (dihydrolipoamide) reversible, EC 2.3.1.12
   S-Acetyldihydrolipoamide + CoA <=> Acetyl-CoA + dihydrolipoamide  (cytosol)
   Genes: g.2381.peg.932

29. pyruvate dehydrogenase (dihydrolipoamide dehydrogenase), EC 1.8.1.4
   dihydrolipoamide + NAD+ => H+ + lipoamide + NADH  (cytosol)
   Genes: g.2381.peg.770

30. Phosphofructokinase, EC 2.7.1.11
   ATP + D-Tagatose 6-phosphate => ADP + H+ + D-Tagatose 1,6-biphosphate  (cytosol)
   Genes: ((g.2381.peg.2386 or g.2381.peg.2647) and (g.2381.peg.2647 or g.2381.peg.2386)) or ((g.2381.peg.1483)) or ((g.2381.peg.1666 or g.2381.peg.2377)) or ((g.2381.peg.207))

31. Phosphoglycerate Mutase, EC 5.4.2.1, 5.4.2.11, 5.4.2.12
   D-Glycerate 2-phosphate <=> 3-Phospho-D-glycerate  (cytosol)
   Genes: 565653.4.1446_33.peg or 565653.4.1973_33.peg

Genes: g.2381.peg.1591, g.2381.peg.2483, g.2381.peg.1145, g.2381.peg.2657, g.2381.peg.2863, g.2381.peg.1129, g.2381.peg.647, g.2381.peg.1170, g.2381.peg.1833, g.2381.peg.2651, g.2381.peg.2792, g.2381.peg.1511, g.2381.peg.527, g.2381.peg.1228, 565653.4.1684_3.peg, 565653.4.1530_5.peg, 565653.4.1938_5.peg, 565653.4.375_5.peg, 565653.4.2698_9.peg, 565653.4.peg.57, 565653.4.peg.605, g.2381.peg.201, g.2381.peg.347, 565653.4.1681_11.peg, 565653.4.228_11.peg, g.2381.peg.825, g.2381.peg.867, 565653.4.peg.1107, g.2381.peg.260, g.2381.peg.1631, g.2381.peg.1024, g.2381.peg.2215, g.2381.peg.932, g.2381.peg.770, 565653.4.1904_22.peg, g.2381.peg.2386, g.2381.peg.2647, g.2381.peg.1483, g.2381.peg.1666, g.2381.peg.2377, g.2381.peg.207, 565653.4.1890_27.peg, 565653.4.1682_30.peg, 565653.4.1446_33.peg, 565653.4.1973_33.peg, g.2381.peg.2611, g.2381.peg.2568, g.2381.peg.1068, g.2381.peg.1207, 565653.4.1905_36.peg, 565653.4.1683_45.peg, 565653.4.1939_45.peg

Subsystem: Glycolysis/gluconeogenesis